Starch and sucrose metabolism in Pseudomonas aeruginosa DK2
Subsystem of AGORA2 Pseudomonas aeruginosa DK2, a genome-scale metabolic model of Pseudomonas aeruginosa DK2, version 2.01. It holds 12 reactions and 13 genes.
Reactions are grouped by the subsystem they have in other AGORA2 strains.

- cellobiose + H2O → 2 D-glucose in the cytoplasm. 1,4-beta-D-Glucan glucohydrolase (EC 3.2.1.21), encoded by WP_003113557.1.
- H2O + alpha-Methyl-D-glucoside ⇌ D-glucose + methanol in the cytoplasm. beta-glucosidase (methyl-alpha-D-glucoside) (EC 3.2.1.21), encoded by WP_003113557.1.
- H2O + beta-Methylglucoside ⇌ D-glucose + methanol in the cytoplasm. beta-glucosidase (EC 3.2.1.21), encoded by WP_003113557.1.
- 2 Sucrose ⇌ 1F-beta-D-Fructosylsucrose + D-glucose in the cytoplasm. Sucrose:sucrose 1F-beta-D-fructosyltransferase, encoded by PADK2_RS26075 or WP_014834151.1 or PADK2_RS22755 or WP_003102657.1.
- ADP alpha-D-glucoside(2-) → ADP + Glycogen + H+ in the cytoplasm. glycogen synthase (ADPGlc) (EC 2.4.1.21), encoded by PADK2_RS14830.
- Glycogen + phosphate → D-Glucose 1-phosphate in the cytoplasm. glycogen phosphorylase, encoded by PADK2_RS14935 or WP_003100816.1.
- Trehalose ⇌ Maltose in the cytoplasm. maltose trehalose isomerase (EC 5.4.99.16), encoded by PADK2_RS14895 or WP_014834027.1.
- Maltose + maltotriose → D-glucose + Maltotetraose in the cytoplasm. Amylomaltase (maltotriose) (EC 2.4.1.25), encoded by PADK2_RS14840.
- Maltose + Maltotetraose → D-glucose + maltopentaose in the cytoplasm. Amylomaltase (maltotetraose) (EC 2.4.1.25), encoded by PADK2_RS14840.
- Maltose + maltopentaose → D-glucose + Maltohexaose in the cytoplasm. Amylomaltase (maltopentaose) (EC 2.4.1.25), encoded by PADK2_RS14840.
- Maltose + Maltohexaose → D-glucose + maltoheptaose in the cytoplasm. Amylomaltase (maltohexaose) (EC 2.4.1.25), encoded by PADK2_RS14840.
- H2O + Trehalose → 2 D-glucose in the cytoplasm. Alpha, Alpha-Trehalase (EC 3.2.1.28), encoded by WP_003116917.1 or PADK2_RS13235.